Reactions with no subsystem in Salmonella enterica subsp enterica serovar Agona str 29 O 08
Subsystem of AGORA2 Salmonella enterica subsp enterica serovar Agona str 29 O 08, a genome-scale metabolic model of Salmonella enterica subsp enterica serovar Agona str 29 O 08, version 2.01. It holds 34 reactions and 23 genes.

1. ATP synthase (four protons for one ATP), periplasmatic (ATPS4pp)
   ADP [cytosol] + 4 proton [periplasm] + hydrogenphosphate [cytosol] => ATP [cytosol] + Water [cytosol] + 3 proton [cytosol]

2. cytochrome oxidase bd (ubiquinol-8: 2 protons), periplasmatic (CYTBDpp)
   2 proton [cytosol] + 0.5 O2 [cytosol] + Ubiquinol-8 [cytosol] => Water [cytosol] + 2 proton [periplasm] + Ubiquinone-8 [cytosol]

3. formate dehydrogenase (quinone-8: 2 protons), periplasmatic (FDH2pp)
   Formate [cytosol] + 3 proton [cytosol] + Ubiquinone-8 [cytosol] => Carbon dioxide [cytosol] + 2 proton [periplasm] + Ubiquinol-8 [cytosol]

4. Fe2 NAD oxidoreductase (FE2DH)
   2 Fe2+ + proton + Nicotinamide adenine dinucleotide <=> 2 Fe3+ + Nicotinamide adenine dinucleotide - reduced  (cytosol)
   Genes: SA29_RS08220

5. bio1
   0.0079397 10-Formyltetrahydrofolate + 0.0079397 2-Demethylmenaquinone 8 + 0.0079397 5-Methyltetrahydrofolate + 0.0079397 acyl carrier protein + 0.0018061 Peptidoglycan polymer (n subunits) + 0.0079397 Adenosylcobalamin + 0.26756 L-alanine + 0.0079397 S-Adenosyl-L-methionine + 0.1934 L-arginine + 0.14833 L-asparagine + 0.14833 L-aspartate + 41.2914 ATP + 0.0079397 calcium(2+) + 0.0079397 Chloride + 0.0085871 cardiolipin (tetraoctadecanoyl, n-C18:0) + 0.0085871 cardiolipin (14-methyl-hexadecanoyl, anteiso-C17) + 0.0085871 cardiolipin (15-methyl-hexadecanoyl, iso-C17) + 0.0079397 Coenzyme A + 0.0079397 Co2+ + 0.025039 core oligosaccharide lipid A + 0.026124 CTP + 0.0079397 Cu2+ + 0.056954 L-cysteine + 0.012872 dATP + 0.014001 dCTP + 0.014001 dGTP + DNA replication + 0.02504 dTDP-L-rhamnose + 0.012872 dTTP + 0.0079397 Flavin adenine dinucleotide oxidized + 0.0079397 Fe2+ + 0.0079397 Fe3+ + 0.261 L-glutamine + 0.261 L-glutamate + 0.40933 Glycine + 0.0079397 Reduced glutathione + 0.042403 GTP + 41.257 proton + 0.081948 L-histidine + 0.27043 L-isoleucine + 0.0079397 potassium + 0.02504 KDO(2)-lipid IV(A) with laurate + 0.34746 L-leucine + 0.3237 L-lysine + 0.1135 L-methionine + 0.0079397 magnesium + 0.0079397 Mn2+ + 0.0079397 Menaquinone 8 + 0.0079397 Nicotinamide adenine dinucleotide + 0.0079397 Nicotinamide adenine dinucleotide phosphate + 0.0085871 phosphatidylethanolamine (dioctadecanoyl, n-C18:0) + 0.0085871 Phosphatidylethanolamine (14-methyl-hexadecanoyl, anteiso-C17) + 0.0085871 Phosphatidylethanolamine (15-methyl-hexadecanoyl, iso-C17) + 0.0085871 Phosphatidylglycerol (dioctadecanoyl, n-C18:0) + 0.0085871 Phosphatidylglycerol (14-methyl-hexadecanoyl, anteiso-C17) + 0.0085871 Phosphatidylglycerol (15-methyl-hexadecanoyl, iso-C17) + 0.17619 L-phenylalanine + 0.0079397 Protoheme + 0.16103 L-proline + Protein biosynthesis + 0.0079397 Putrescine + 0.0079397 Pyridoxal 5-phosphate + 0.0079397 Ubiquinone-8 + 0.0079397 Riboflavin + RNA transcription + 0.21675 L-serine + 0.0079397 Siroheme + 0.0079397 sulfate + 0.0079397 Spermidine + 0.0079397 5,6,7,8-Tetrahydrofolate + 0.0079397 Thiamine diphosphate + 0.18684 L-threonine + 0.054496 L-tryptophan + 0.11104 L-tyrosine + 0.0018061 Undecaprenyl diphosphate + 0.028225 UTP + 0.30772 L-valine + 0.0079397 Zinc => 0.0072242 Peptidoglycan polymer (n-1 subunits) + 41.257 ADP + 0.0079397 apoprotein + Produced biomass + 0.0079397 Cobinamide + 0.0079397 5,6-Dimethylbenzimidazole + 45.354 Water + 41.2491 hydrogenphosphate + 0.18489 Diphosphate  (cytosol)

6. flavin reductase (NAD) (FLVRx), EC 1.5.1.36, 1.5.1.41
   proton + Nicotinamide adenine dinucleotide - reduced + Riboflavin => Nicotinamide adenine dinucleotide + Reduced riboflavin  (cytosol)
   Genes: SA29_RS17100

7. frdo (FRDO), EC 1.18.1.2
   Reduced ferredoxin + Nicotinamide adenine dinucleotide phosphate => Oxidized ferredoxin + proton + Nicotinamide adenine dinucleotide phosphate - reduced  (cytosol)
   Genes: WP_000796301.1 or SA29_RS17505

8. hydrogenase (ubiquinone-8: 2 protons), periplasmatic (HYD1pp)
   Hydrogen [cytosol] + 2 proton [cytosol] + Ubiquinone-8 [cytosol] => 2 proton [periplasm] + Ubiquinol-8 [cytosol]

9. NADH dehydrogenase (ubiquinone-8 ) (NADH5), EC 1.6.5.3
   proton + Nicotinamide adenine dinucleotide - reduced + Ubiquinone-8 => Nicotinamide adenine dinucleotide + Ubiquinol-8  (cytosol)
   Genes: SA29_RS08650 or WP_000211053.1

10. NADH dehydrogenase (ubiquinone-8 & 3.5 protons), periplasmatic (NADH6pp)
   4.5 proton [cytosol] + Nicotinamide adenine dinucleotide - reduced [cytosol] + Ubiquinone-8 [cytosol] => 3.5 proton [periplasm] + Nicotinamide adenine dinucleotide [cytosol] + Ubiquinol-8 [cytosol]

11. Nitrate reductase (Ubiquinol-8), periplasmatic (NO3R1pp)
   2 proton [cytosol] + Nitrate [cytosol] + Ubiquinol-8 [cytosol] => Water [cytosol] + 2 proton [periplasm] + Nitrite [cytosol] + Ubiquinone-8 [cytosol]

12. nitrite Reductase (NADH) (NTRIR2x), EC 1.7.1.15
   5 proton + 3 Nicotinamide adenine dinucleotide - reduced + Nitrite => 2 Water + 3 Nicotinamide adenine dinucleotide + Ammonium  (cytosol)
   Genes: 1265640.3.4216_49.peg

13. Nitrite reductase (NADP) (NTRIR2y), EC 1.7.1.4
   5 proton + 3 Nicotinamide adenine dinucleotide phosphate - reduced + Nitrite => 2 Water + 3 Nicotinamide adenine dinucleotide phosphate + Ammonium  (cytosol)
   Genes: 1265640.3.4216_49.peg

14. Cytochrome c nitrite reductase (NTRIR5), EC 1.7.2.2
   6 Ferricytochrome c + 2 Water + Ammonium <=> 6 Ferrocytochrome C + 8 proton + Nitrite  (cytosol)
   Genes: SA29_RS26125

15. Respiratory nitrate reductase, periplasmic (Ubiquinol), periplasmatic (NO3rPuqpp)
   Nitrate [periplasm] + Ubiquinol-8 [cytosol] => Water [periplasm] + Nitrite [periplasm] + Ubiquinone-8 [cytosol]

16. Ammonia-forming cytochrome c nitrite reductase, periplasmic (Menaquinol), periplasmatic (NO2rPmqpp)
   2 proton [periplasm] + 3 Menaquinol 8 [cytosol] + Nitrite [periplasm] => 2 Water [periplasm] + 3 Menaquinone 8 [cytosol] + Ammonium [periplasm]

17. Hydrogenase (menaquinone8: 2 protons), periplasmatic (HYD2pp)
   Hydrogen [cytosol] + 2 proton [cytosol] + Menaquinone 8 [cytosol] => 2 proton [periplasm] + Menaquinol 8 [cytosol]

18. Cytochrome oxidase, proton pump (Menaquinol), periplasmatic (CYOmqpp)
   4 proton [cytosol] + Menaquinol 8 [cytosol] + 0.5 O2 [cytosol] => Water [cytosol] + 4 proton [periplasm] + Menaquinone 8 [cytosol]

19. NADH dehydrogenase (menaquinone-8 & 0 protons) (NADH10), EC 1.6.5.3
   proton + Menaquinone 8 + Nicotinamide adenine dinucleotide - reduced => Menaquinol 8 + Nicotinamide adenine dinucleotide  (cytosol)
   Genes: WP_000211053.1 or SA29_RS08650

20. cytochrome oxidase bd (menaquinol-8: 2 protons), periplasmatic (CYTBD2pp)
   2 proton [cytosol] + Menaquinol 8 [cytosol] + 0.5 O2 [cytosol] => Water [cytosol] + 2 proton [periplasm] + Menaquinone 8 [cytosol]

21. Dimethyl sulfoxide reductase (Menaquinol 8) (DMSOR1), EC 1.8.5.3
   Dimethyl sulfoxide + Menaquinol 8 => Dimethyl sulfide + Water + Menaquinone 8  (cytosol)
   Genes: (SA29_RS26670 or SA29_RS28050 or SA29_RS12120) and (SA29_RS28055 or SA29_RS12125) and (SA29_RS28060 or SA29_RS14950 or SA29_RS12130)

22. Dimethyl sulfoxide reductase (Menaquinol), periplasmatic (DMSORmqpp)
   Dimethyl sulfoxide [periplasm] + Menaquinol 8 [cytosol] => Dimethyl sulfide [periplasm] + Water [periplasm] + Menaquinone 8 [cytosol]

23. Nitrate reductase (Menaquinol-8), periplasmatic (NO3R2pp)
   2 proton [cytosol] + Menaquinol 8 [cytosol] + Nitrate [cytosol] => Water [cytosol] + 2 proton [periplasm] + Menaquinone 8 [cytosol] + Nitrite [cytosol]

24. Respiratory nitrate reductase, periplasmic (Menaquinol), periplasmatic (NO3rPmqpp)
   Menaquinol 8 [cytosol] + Nitrate [periplasm] => Water [periplasm] + Menaquinone 8 [cytosol] + Nitrite [periplasm]

25. Ammonia-forming cytochrome c nitrite reductase, periplasmic (Ubiquinol), periplasmatic (NO2rPuqpp)
   2 proton [periplasm] + Nitrite [periplasm] + 3 Ubiquinol-8 [cytosol] => 2 Water [periplasm] + Ammonium [periplasm] + 3 Ubiquinone-8 [cytosol]

26. Trimethylamine N-oxide reductase (menaquinol 8) (TMAOR1), EC 1.6.6.9
   proton + Menaquinol 8 + Trimethylamine N-oxide => Water + Menaquinone 8 + trimethylamine  (cytosol)
   Genes: (SA29_RS14950 or SA29_RS28060 or SA29_RS12130) and (SA29_RS12120 or SA29_RS26670 or SA29_RS28050) and (SA29_RS12125 or SA29_RS28055)

27. Trimethylamine N-oxide reductase menaquinol 8 (extracellular) irreversible, periplasmatic (TMAOR1epp)
   proton [periplasm] + Menaquinol 8 [cytosol] + Trimethylamine N-oxide [periplasm] => Water [periplasm] + Menaquinone 8 [cytosol] + trimethylamine [periplasm]

28. Trimethylamine N-oxide reductase demethylmenaquinol 8 (extracellular), periplasmatic (TMAOR2epp)
   2-Demethylmenaquinol 8 [cytosol] + proton [periplasm] + Trimethylamine N-oxide [periplasm] <=> 2-Demethylmenaquinone 8 [cytosol] + Water [periplasm] + trimethylamine [periplasm]

29. Hydrogenase (Demethylmenaquinone-8: 2 protons) (HYD3), EC 1.12.99.6
   2-Demethylmenaquinone 8 + Hydrogen => 2-Demethylmenaquinol 8  (cytosol)
   Genes: (SA29_RS21920 or SA29_RS23070 or SA29_RS15410) and (SA29_RS15425 or SA29_RS23075 or SA29_RS14830)

30. Dimethyl sulfoxide reductase (Demethylmenaquinol 8) (DMSOR2), EC 1.8.5.3
   2-Demethylmenaquinol 8 + Dimethyl sulfoxide => 2-Demethylmenaquinone 8 + Dimethyl sulfide + Water  (cytosol)
   Genes: (SA29_RS12130 or SA29_RS14950 or SA29_RS28060) and (SA29_RS12125 or SA29_RS28055) and (SA29_RS26670 or SA29_RS28050 or SA29_RS12120)

31. NADH dehydrogenase (demethylmenaquinone-8 & 0 protons) (NADH9), EC 1.6.5.3
   2-Demethylmenaquinone 8 + proton + Nicotinamide adenine dinucleotide - reduced => 2-Demethylmenaquinol 8 + Nicotinamide adenine dinucleotide  (cytosol)
   Genes: SA29_RS08650 or WP_000211053.1

32. Dimethyl sulfoxide reductase (2-demethylmenaquinone), periplasmatic (DMSORdmqpp)
   2-Demethylmenaquinol 8 [cytosol] + Dimethyl sulfoxide [periplasm] => 2-Demethylmenaquinone 8 [cytosol] + Dimethyl sulfide [periplasm] + Water [periplasm]

33. Trimethylamine N-oxide reductase (demethylmenaquinol 8) (TMAOR2), EC 1.6.6.9
   2-Demethylmenaquinol 8 + proton + Trimethylamine N-oxide => 2-Demethylmenaquinone 8 + Water + trimethylamine  (cytosol)
   Genes: (SA29_RS12125 or SA29_RS28055) and (SA29_RS12120 or SA29_RS28050 or SA29_RS26670) and (SA29_RS12130 or SA29_RS28060 or SA29_RS14950)

34. sn-glycerol 3-phosphate:quinone oxidoreductase (SNG3PQOR)
   Glycerol 3-phosphate + Chinone <=> Dihydroxyacetone phosphate + Hydroquinone  (cytosol)
   Genes: WP_000448178.1

Genes: SA29_RS26670, SA29_RS28050, SA29_RS12120, SA29_RS28055, SA29_RS12125, SA29_RS28060, SA29_RS14950, SA29_RS12130, SA29_RS08220, SA29_RS17100, WP_000796301.1, SA29_RS17505, SA29_RS21920, SA29_RS23070, SA29_RS15410, SA29_RS15425, SA29_RS23075, SA29_RS14830, WP_000211053.1, SA29_RS08650, 1265640.3.4216_49.peg, SA29_RS26125, WP_000448178.1